One subsystem of AGORA2 Streptococcus agalactiae CCUG 44077, a genome-scale metabolic model of Streptococcus agalactiae CCUG 44077, version 2.01: 11 reactions and 15 genes.

1. adenylsuccinate lyase, EC 4.3.2.2
   N6-(1,2-Dicarboxyethyl)-AMP <-> AMP + Fumarate  (cytosol)
   Genes: (SAG0070_RS121175 or WP_000572887.1) or (WP_000572887.1 or SAG0070_RS121175)

2. adenylosuccinate lyase, EC 4.3.2.2
   (S)-2-[5-Amino-1-(5-phospho-D-ribosyl)imidazole-4-carboxamido]succinate <-> 5-Amino-1-(5-Phospho-D-ribosyl)imidazole-4-carboxamide + Fumarate  (cytosol)
   Genes: (WP_000572887.1 or SAG0070_RS121175) or (SAG0070_RS121175 or WP_000572887.1)

3. Phosphoribosylaminoimidazolecarboxamide Formyltransferase, EC 2.1.2.3
   10-Formyltetrahydrofolate + 5-Amino-1-(5-Phospho-D-ribosyl)imidazole-4-carboxamide <-> 5-Formamido-1-(5-phospho-D-ribosyl)imidazole-4-carboxamide + 5,6,7,8-Tetrahydrofolate  (cytosol)
   Genes: SAG0070_RS121090 and SAG0070_RS121090

4. IMP Cyclohydrolase, EC 2.1.2.3, 3.5.4.10
   H2O + IMP <-> 5-Formamido-1-(5-phospho-D-ribosyl)imidazole-4-carboxamide  (cytosol)
   Genes: SAG0070_RS121090 and SAG0070_RS121090

5. Glutamine Phosphoribosyldiphosphate Amidotransferase, EC 2.4.2.14
   L-glutamine + H2O + 5-Phospho-alpha-D-ribose 1-diphosphate -> L-glutamate + Diphosphate + 5-Phospho-beta-D-ribosylamine  (cytosol)
   Genes: WP_000220676.1 or SAG0070_RS121070

6. phosphoribosylglycinamide synthetase, EC 6.3.4.13
   ATP + Glycine + 5-Phospho-beta-D-ribosylamine -> ADP + N1-(5-Phospho-D-ribosyl)glycinamide + H+ + phosphate  (cytosol)
   Genes: WP_000772169.1 or SAG0070_RS121155

7. phosphoribosylglycinamide formyltransferase, irreversible, EC 2.1.2.2
   10-Formyltetrahydrofolate + N1-(5-Phospho-D-ribosyl)glycinamide -> N2-Formyl-N1-(5-phospho-D-ribosyl)glycinamide + H+ + 5,6,7,8-Tetrahydrofolate  (cytosol)
   Genes: (SAG0070_RS121080 or WP_000685109.1) or (WP_000685109.1 or SAG0070_RS121080)

8. Phosphoribosylformylglycinamidine Synthase, EC 6.3.5.3
   ATP + N2-Formyl-N1-(5-phospho-D-ribosyl)glycinamide + L-glutamine + H2O -> ADP + 2-(Formamido)-N1-(5-phospho-D-ribosyl)acetamidine + L-glutamate + H+ + phosphate  (cytosol)
   Genes: SAG0070_RS121065 and SAG0070_RS121065 and unknown gene

9. phosphoribosylaminoimidazole synthase, EC 6.3.3.1
   ATP + 2-(Formamido)-N1-(5-phospho-D-ribosyl)acetamidine -> ADP + 5-amino-1-(5-phospho-D-ribosyl)imidazole + 2 H+ + phosphate  (cytosol)
   Genes: (WP_001291328.1 or SAG0070_RS121075) or (SAG0070_RS121075 or WP_001291328.1)

10. Phosphoribosylaminoimidazole carboxylase, EC 4.1.1.21
   5-amino-1-(5-phospho-D-ribosyl)imidazole + ATP + Bicarbonate -> 5-amino-1-(5-phospho-D-ribosyl)imidazole-4-carboxylate + ADP + H+ + phosphate  (cytosol)
   Genes: SAG0070_RS121165 and SAG0070_RS121160

11. phosphoribosylaminoimidazolesuccinocarboxamide synthase, EC 6.3.2.6
   5-amino-1-(5-phospho-D-ribosyl)imidazole-4-carboxylate + L-aspartate + ATP -> (S)-2-[5-Amino-1-(5-phospho-D-ribosyl)imidazole-4-carboxamido]succinate + ADP + H+ + phosphate  (cytosol)
   Genes: SAG0070_RS121060 or (WP_001291328.1 or SAG0070_RS121075)

Subsystem: Purine synthesis